Path2Models BMID000000141096: Zeatin biosynthesis
Organism: Acinetobacter baumannii (strain AB0057)
1 reaction and 1 gene.
The model assigns no subsystems; reactions are grouped by the KEGG pathway of their KEGG reaction, so a group may be only a fragment of its pathway. Arrows are two-way because the pipeline did not curate directions.

1. delta2-isopentenyl-diphosphate:tRNA isopentenyltransferase, EC 2.5.1.75, 2.5.1.8
   Dimethylallyl diphosphate + polynucleotide <-> diphosphate(3-) + tRNA containing 6-isopentenyladenosine  (intracellular)
   Genes: AB57_2447